Oxidative Phosphorylation in an organism or community that the file does not name
Subsystem of BbovisT2Bo (maureencarey/paradigm), a genome-scale metabolic model of an organism or community that the file does not name. It holds 11 reactions and 18 genes.
The model file names no subsystems; reactions are grouped by the subsystem or pathway that their identifiers have in BiGG, VMH, KEGG or MetaCyc, so a group may be only a fragment of its pathway.

1. Thioredoxin reductase (NADPH), EC 1.6.4.5, 1.8.1.9
   H+ + Nicotinamide adenine dinucleotide phosphate - reduced + Oxidized thioredoxin -> Nicotinamide adenine dinucleotide phosphate + Reduced thioredoxin  (cytosol)
   Genes: (BBOV_I002190-t26_1-p1 and BBOV_II003650-t26_1-p1) or (BBOV_I002190-t26_1-p1 and BBOV_III011040-t26_1-p1) or BBOV_I003690-t26_1-p1 or BBOV_II003650-t26_1-p1 or BBOV_III011040-t26_1-p1 or BBOV_IV009100-t26_1-p1
   KEGG R02016; MetaNetX MNXR104766

2. Glycerol-3-phosphate dehydrogenase (menaquinone-8)
   Glycerol 3-phosphate + Menaquinone 8 -> Dihydroxyacetone phosphate + Menaquinol 8  (cytosol)
   Genes: BBOV_III000930-t26_1-p1
   Rhea 29225, 29223; MetaNetX MNXR99881

3. Succinate dehydrogenase (irreversible)
   Ubiquinone-8 + Succinate -> Fumarate + Ubiquinol-8  (cytosol)
   Genes: (BBOV_IV005280-t26_1-p1 and BBOV_IV007210-t26_1-p1) or BBOV_IV005280-t26_1-p1 or BBOV_IV007210-t26_1-p1
   Rhea 29187, 29188; MetaNetX MNXR99641

4. CYO1b
   2 Ferrocytochrome c C42H53FeN8O6S2 + 0.5 O2 -> 2 Ferricytochrome c + H2O  (cytosol)
   Genes: BBOV_IV010440-t26_1-p1 and BBOV_VI000010-t26_1-p1
   MetaNetX MNXR96966

5. Glycerol-3-phosphate dehydrogenase (ubiquinone-8)
   Glycerol 3-phosphate + Ubiquinone-8 -> Dihydroxyacetone phosphate + Ubiquinol-8  (cytosol)
   Genes: BBOV_III000930-t26_1-p1
   Rhea 28752, 28751; MetaNetX MNXR99880

6. NADH dehydrogenase (ubiquinone-8 )
   H+ + Nicotinamide adenine dinucleotide - reduced + Ubiquinone-8 -> Nicotinamide adenine dinucleotide + Ubiquinol-8  (cytosol)
   Genes: BBOV_I004980-t26_1-p1
   Rhea 29109, 29108; MetaNetX MNXR101872

7. Calcium transport via ABC system, EC 3.6.3.8
   ATP [cytosol] + Calcium [extracellular space] + H2O [cytosol] -> ADP [cytosol] + Calcium [cytosol] + H+ [cytosol] + Phosphate [cytosol]
   Genes: BBOV_II005700-t26_1-p1
   Rhea 18106, 18108; MetaNetX MNXR96434

8. Glycerol-3-phosphate dehydrogenase (demethylmenaquinone-8), EC 1.1.99.5
   2-Demethylmenaquinone 8 + Glycerol 3-phosphate -> 2-Demethylmenaquinol 8 + Dihydroxyacetone phosphate  (cytosol)
   Genes: BBOV_III000930-t26_1-p1
   MetaNetX MNXR99882

9. ATP synthase (four protons for one ATP), EC 3.6.3.14
   ADP [cytosol] + 4 H+ [extracellular space] + Phosphate [cytosol] -> ATP [cytosol] + H2O [cytosol] + 3 H+ [cytosol]
   Genes: (BBOV_II001490-t26_1-p1 and BBOV_III004650-t26_1-p1 and BBOV_III008150-t26_1-p1) or (BBOV_II001490-t26_1-p1 and BBOV_III004650-t26_1-p1) or (BBOV_III002130-t26_1-p1 and BBOV_IV005350-t26_1-p1 and BBOV_IV005830-t26_1-p1) or (BBOV_III002130-t26_1-p1 and BBOV_IV005350-t26_1-p1) or BBOV_III002130-t26_1-p1
   MetaNetX MNXR96136

10. Cytochrome oxidase bo3 (ubiquinol-8: 2.5 protons)
   2.5 H+ [cytosol] + 0.5 O2 [cytosol] + Ubiquinol-8 [cytosol] -> H2O [cytosol] + 2.5 H+ [extracellular space] + Ubiquinone-8 [cytosol]
   MetaNetX MNXR97035

11. Cytochrome oxidase bd (ubiquinol-8: 2 protons)
   2 H+ [cytosol] + 0.5 O2 [cytosol] + Ubiquinol-8 [cytosol] -> H2O [cytosol] + 2 H+ [extracellular space] + Ubiquinone-8 [cytosol]
   MetaNetX MNXR97031